A KEGG organism pathway
Organism: Geobacillus sp. C56-T3 (Prokaryotes > Bacteria > Bacilli > Geobacillus) (part 2 of 2)
Genes are placed on KEGG's reference pathway by orthology. The organism may not use every step.

[Further reactions]
* Acetate <=> Acetyl-CoA. ATP + Acetate + CoA <=> AMP + Diphosphate + Acetyl-CoA (R00235, EC 6.2.1.1). Catalysed by acetyl-CoA synthetase: GC56T3_0687, GC56T3_0699, GC56T3_0733.
* 10-Formyltetrahydrofolate <=> 5,10-Methenyltetrahydrofolate. 5,10-Methenyltetrahydrofolate + H2O <=> 10-Formyltetrahydrofolate + H+ (R01655, EC 3.5.4.9). Catalysed by methylenetetrahydrofolate dehydrogenase (NADP+) / methenyltetrahydrofolate cyclohydrolase: GC56T3_1094.
* 5,10-Methenyltetrahydrofolate <=> 5,10-Methylenetetrahydrofolate. 5,10-Methylenetetrahydrofolate + NADP+ <=> 5,10-Methenyltetrahydrofolate + NADPH (R01220, EC 1.5.1.5). Catalysed by methylenetetrahydrofolate dehydrogenase (NADP+) / methenyltetrahydrofolate cyclohydrolase: GC56T3_1094.
* 5,10-Methylenetetrahydrofolate <=> 5-Methyltetrahydrofolate. 5-Methyltetrahydrofolate + NAD+ <=> 5,10-Methylenetetrahydrofolate + NADH + H+ (R07168, EC 1.5.1.54). Catalysed by methionine synthase / methylenetetrahydrofolate reductase (NADH): GC56T3_2828.
* (2R)-O-Phospho-3-sulfolactate <=> (2R)-3-Sulfolactate. (2R)-O-Phospho-3-sulfolactate + H2O <=> (2R)-3-Sulfolactate + Orthophosphate (R05789, EC 3.1.3.71). Catalysed by 2-phosphosulfolactate phosphatase: GC56T3_2539.
* (2R)-3-Sulfolactate <=> 3-Sulfopyruvate. (2R)-3-Sulfolactate + NAD+ <=> 3-Sulfopyruvate + NADH + H+ (R07136, EC 1.1.1.37). Catalysed by malate dehydrogenase: GC56T3_0759.
* L-Aspartate <=> 4-Phospho-L-aspartate. ATP + L-Aspartate <=> ADP + 4-Phospho-L-aspartate (R00480, EC 2.7.2.4). Catalysed by aspartate kinase: GC56T3_2277, GC56T3_3207.
* 4-Phospho-L-aspartate <=> L-Aspartate 4-semialdehyde. L-Aspartate 4-semialdehyde + Orthophosphate + NADP+ <=> 4-Phospho-L-aspartate + NADPH + H+ (R02291, EC 1.2.1.11). Catalysed by aspartate-semialdehyde dehydrogenase: GC56T3_2278.
* Cyclohexane-1-carboxylate <=> Cyclohexane-1-carbonyl-CoA. Cyclohexane-1-carboxylate + CoA + ATP <=> Cyclohexane-1-carbonyl-CoA + AMP + Diphosphate (R05620, EC 6.2.1.-). Catalysed by cyclohexanecarboxylate-CoA ligase: GC56T3_2066.
* L-Ribulose 5-phosphate <=> D-Xylulose 5-phosphate (R05850, EC 5.1.3.4). Catalysed by L-ribulose-5-phosphate 4-epimerase: GC56T3_1621.
* 3-Oxopropanoate <=> Acetyl-CoA. 3-Oxopropanoate + CoA + NAD+ <=> Acetyl-CoA + CO2 + NADH + H+ (R00705, EC 1.2.1.18, 1.2.1.27). Catalysed by malonate-semialdehyde dehydrogenase (acetylating) / methylmalonate-semialdehyde dehydrogenase: GC56T3_1563.
* 3-Oxopropanoate <=> Acetyl-CoA. 3-Oxopropanoate + CoA + NADP+ <=> Acetyl-CoA + CO2 + NADPH + H+ (R00706, EC 1.2.1.18). Catalysed by malonate-semialdehyde dehydrogenase (acetylating) / methylmalonate-semialdehyde dehydrogenase: GC56T3_1563.
* D-Fructose 6-phosphate <=> D-Fructose 1,6-bisphosphate. ATP + D-Fructose 6-phosphate <=> ADP + D-Fructose 1,6-bisphosphate (R00756, EC 2.7.1.11). Catalysed by 6-phosphofructokinase 1: GC56T3_0753.
* Oxaloacetate <=> Phosphoenolpyruvate. ATP + Oxaloacetate <=> ADP + Phosphoenolpyruvate + CO2 (R00341, EC 4.1.1.49). Catalysed by phosphoenolpyruvate carboxykinase (ATP): GC56T3_0643.
* Nitrate <=> Nitrite. Nitrate + Hydroquinone <=> Nitrite + Quinone + H2O (R09497, EC 1.7.5.1). Catalysed by nitrate reductase / nitrite oxidoreductase, alpha subunit: GC56T3_1714; nitrate reductase / nitrite oxidoreductase, beta subunit: GC56T3_1713; nitrate reductase gamma subunit: GC56T3_1711.
* Acetaldehyde <=> Acetate. Acetaldehyde + NAD+ + H2O <=> Acetate + NADH + H+ (R00710, EC 1.2.1.3). Catalysed by aldehyde dehydrogenase (NAD+): GC56T3_0175, GC56T3_1491, GC56T3_2046.
* Acetaldehyde <=> Acetate. Acetaldehyde + NADP+ + H2O <=> Acetate + NADPH + H+ (R00711, EC 1.2.1.-). Catalysed by aldehyde dehydrogenase: GC56T3_2813, GC56T3_3211.
* Glycolate <=> Glyoxylate. Glycolate + Oxygen <=> Glyoxylate + Hydrogen peroxide (R00475, EC 1.1.3.15). Catalysed by glycolate dehydrogenase FAD-linked subunit: GC56T3_1978; glycolate dehydrogenase FAD-binding subunit: GC56T3_1980; glycolate dehydrogenase iron-sulfur subunit: GC56T3_1979.
* Glycolate <=> Glyoxylate. Glycolate + Acceptor <=> Glyoxylate + Reduced acceptor (R00476, EC 1.1.99.14). Catalysed by glycolate dehydrogenase FAD-linked subunit: GC56T3_1978; glycolate dehydrogenase FAD-binding subunit: GC56T3_1980; glycolate dehydrogenase iron-sulfur subunit: GC56T3_1979.
* Glycolate <=> Glyoxylate. Glycolate + NAD+ <=> Glyoxylate + NADH + H+ (R00717, EC 1.1.1.26). Catalysed by glyoxylate reductase: GC56T3_0540.
* (S)-Malate <=> Glyoxylate. (S)-Malate + CoA <=> Acetyl-CoA + H2O + Glyoxylate (R00472, EC 2.3.3.9). Catalysed by malate synthase: GC56T3_1977.
* Pyruvate <=> Phosphoenolpyruvate. ATP + Pyruvate <=> ADP + Phosphoenolpyruvate (R00200, EC 2.7.1.40). Catalysed by pyruvate kinase: GC56T3_0485, GC56T3_0754.
* Pyruvate <=> Acetyl-CoA. Pyruvate + CoA + NAD+ <=> Acetyl-CoA + CO2 + NADH + H+ (R00209, EC 1.2.1.104). Catalysed by pyruvate dehydrogenase E1 component subunit alpha: GC56T3_2515, GC56T3_3235; pyruvate dehydrogenase E1 component subunit beta: GC56T3_2514, GC56T3_3234; dihydrolipoyl dehydrogenase: GC56T3_1111, GC56T3_2512; pyruvate dehydrogenase E2 component (dihydrolipoyllysine-residue acetyltransferase): GC56T3_2513, GC56T3_2833, GC56T3_3236.
* (S)-3-Hydroxybutanoyl-CoA <=> Acetoacetyl-CoA. (S)-3-Hydroxybutanoyl-CoA + NADP+ <=> Acetoacetyl-CoA + NADPH + H+ (R01976, EC 1.1.1.157). Catalysed by 3-hydroxybutyryl-CoA dehydrogenase: GC56T3_1492, GC56T3_2074, GC56T3_2232, GC56T3_3380.
* Adipyl-CoA <=> 5-Carboxy-2-pentenoyl-CoA. Adipyl-CoA + FAD <=> 5-Carboxy-2-pentenoyl-CoA + FADH2 (R06943, EC 1.3.99.-). Catalysed by acyl-CoA dehydrogenase: GC56T3_0173.
* L-Glutamate <=> L-Glutamine. 2 L-Glutamate + NADP+ <=> L-Glutamine + 2-Oxoglutarate + NADPH + H+ (R00114, EC 1.4.1.13). Catalysed by glutamate synthase (NADPH) large chain: GC56T3_2116; glutamate synthase (NADPH) small chain: GC56T3_2115.
* L-Glutamate <=> 2-Oxoglutarate. L-Glutamate + NAD+ + H2O <=> 2-Oxoglutarate + Ammonia + NADH + H+ (R00243, EC 1.4.1.2). Catalysed by glutamate dehydrogenase: GC56T3_0166, GC56T3_1267.
* 2-Oxoglutarate <=> Succinyl-CoA. 2-Oxoglutarate + CoA + NAD+ <=> Succinyl-CoA + CO2 + NADH + H+ (R08549, EC 1.2.1.105). Catalysed by 2-oxoglutarate dehydrogenase E1 component: GC56T3_2549; dihydrolipoyl dehydrogenase: GC56T3_1111, GC56T3_2512; 2-oxoglutarate dehydrogenase E2 component (dihydrolipoamide succinyltransferase): GC56T3_2548.
* 4-Aminobutanoate <=> Succinate semialdehyde. 4-Aminobutanoate + 2-Oxoglutarate <=> Succinate semialdehyde + L-Glutamate (R01648, EC 2.6.1.19). Catalysed by 4-aminobutyrate aminotransferase: GC56T3_1609; 4-aminobutyrate aminotransferase / (S)-3-amino-2-methylpropionate transaminase / 5-aminovalerate transaminase: GC56T3_1608.
* L-Glutamyl-tRNA(Glu) <=> (S)-4-Amino-5-oxopentanoate. L-Glutamyl-tRNA(Glu) + NADPH + H+ <=> (S)-4-Amino-5-oxopentanoate + tRNA(Glu) + NADP+ (R04109, EC 1.2.1.70). Catalysed by glutamyl-tRNA reductase: GC56T3_0844.
* (S)-4-Amino-5-oxopentanoate <=> 5-Aminolevulinate. 5-Aminolevulinate <=> (S)-4-Amino-5-oxopentanoate (R02272, EC 5.4.3.8). Catalysed by glutamate-1-semialdehyde 2,1-aminomutase: GC56T3_0849, GC56T3_2414, GC56T3_2996.
* 5-Aminolevulinate <=> Porphobilinogen. 2 5-Aminolevulinate <=> Porphobilinogen + 2 H2O (R00036, EC 4.2.1.24). Catalysed by porphobilinogen synthase: GC56T3_0848.
* Porphobilinogen <=> Hydroxymethylbilane. 4 Porphobilinogen + H2O <=> Hydroxymethylbilane + 4 Ammonia (R00084, EC 2.5.1.61). Catalysed by hydroxymethylbilane synthase: GC56T3_0846.
* Hydroxymethylbilane <=> Uroporphyrinogen III. Hydroxymethylbilane <=> Uroporphyrinogen III + H2O (R03165, EC 4.2.1.75). Catalysed by uroporphyrinogen-III synthase: GC56T3_0847, GC56T3_1708.
* Uroporphyrinogen III <=> Precorrin 2. 2 S-Adenosyl-L-methionine + Uroporphyrinogen III <=> 2 S-Adenosyl-L-homocysteine + Precorrin 2 (R03194, EC 2.1.1.107). Catalysed by uroporphyrin-III C-methyltransferase: GC56T3_1748, GC56T3_3058.
* Isocitrate <=> Glyoxylate. Isocitrate <=> Succinate + Glyoxylate (R00479, EC 4.1.3.1). Catalysed by isocitrate/methylisocitrate lyase: GC56T3_2885.
* 3-Phospho-D-glycerate <=> 3-Phosphonooxypyruvate. 3-Phospho-D-glycerate + NAD+ <=> 3-Phosphonooxypyruvate + NADH + H+ (R01513, EC 1.1.1.95). Catalysed by D-3-phosphoglycerate dehydrogenase / 2-oxoglutarate reductase: GC56T3_1254, GC56T3_1560.
* Glycerone phosphate <=> Methylglyoxal. Glycerone phosphate <=> Methylglyoxal + Orthophosphate (R01016, EC 4.2.3.3). Catalysed by methylglyoxal synthase: GC56T3_1318.
* D-Ribose 5-phosphate <=> 5-Phospho-alpha-D-ribose 1-diphosphate. ATP + D-Ribose 5-phosphate <=> AMP + 5-Phospho-alpha-D-ribose 1-diphosphate (R01049, EC 2.7.6.1). Catalysed by ribose-phosphate pyrophosphokinase: GC56T3_0043.
* Glutaryl-CoA <=> Glutaconyl-1-CoA. Glutaryl-CoA + Acceptor <=> Glutaconyl-1-CoA + Reduced acceptor (R05579, EC 1.3.99.32). Catalysed by glutaryl-CoA dehydrogenase (non-decarboxylating): GC56T3_3025.
* D-Lysine <=> 6-Amino-2-oxohexanoate. D-Lysine + 2-Oxo acid <=> 6-Amino-2-oxohexanoate + D-Amino acid (R02851, EC 2.6.1.21). Catalysed by D-alanine transaminase: GC56T3_2889.
* L-Serine <=> O-Acetyl-L-serine. L-Serine + Acetyl-CoA <=> O-Acetyl-L-serine + CoA (R00586, EC 2.3.1.30). Catalysed by serine O-acetyltransferase: GC56T3_0084.
* Hydrogen sulfide + O-Acetyl-L-serine <=> Acetate + L-Cysteine. O-Acetyl-L-serine + Hydrogen sulfide <=> L-Cysteine + Acetate (R00897, EC 2.5.1.47). Catalysed by cysteine synthase: GC56T3_0064, GC56T3_1989.
* L-Serine <=> 5,10-Methylenetetrahydromethanopterin. L-Serine + 5,6,7,8-Tetrahydromethanopterin <=> 5,10-Methylenetetrahydromethanopterin + Glycine + H2O (R09099, EC 2.1.2.1). Catalysed by glycine hydroxymethyltransferase: GC56T3_3353.
* 2-Phospho-D-glycerate <=> 3-Phospho-D-glycerate (R01518, EC 5.4.2.12). Catalysed by 2,3-bisphosphoglycerate-independent phosphoglycerate mutase: GC56T3_3074.
* alpha-D-Glucose 6-phosphate <=> beta-D-Fructose 6-phosphate (R02740, EC 5.3.1.9). Catalysed by glucose-6-phosphate isomerase: GC56T3_0579.
* 2,5-Dihydroxybenzoate <=> Maleylpyruvate. 2,5-Dihydroxybenzoate + Oxygen <=> Maleylpyruvate (R02656, EC 1.13.11.4). Catalysed by gentisate 1,2-dioxygenase: GC56T3_2038, GC56T3_2067.
* Formate <=> CO2. Formate + NAD+ <=> H+ + CO2 + NADH (R00519, EC 1.17.1.9). Catalysed by formate dehydrogenase major subunit: GC56T3_3012.
* S-(Hydroxymethyl)glutathione <=> S-Formylglutathione. S-(Hydroxymethyl)glutathione + NAD+ <=> S-Formylglutathione + NADH + H+ (R06983, EC 1.1.1.284). Catalysed by S-(hydroxymethyl)glutathione dehydrogenase / alcohol dehydrogenase: GC56T3_0718.
* D-Gluconic acid <=> 6-Phospho-D-gluconate. ATP + D-Gluconic acid <=> ADP + 6-Phospho-D-gluconate (R01737, EC 2.7.1.12). Catalysed by gluconokinase: GC56T3_1582.
* L-Aspartate 4-semialdehyde <=> (2S,4S)-4-Hydroxy-2,3,4,5-tetrahydrodipicolinate. L-Aspartate 4-semialdehyde + Pyruvate <=> (2S,4S)-4-Hydroxy-2,3,4,5-tetrahydrodipicolinate + H2O (R10147, EC 4.3.3.7). Catalysed by 4-hydroxy-tetrahydrodipicolinate synthase: GC56T3_0472, GC56T3_2276.
* 3-Hydroxypimeloyl-CoA <=> 3-Oxopimeloyl-CoA. 3-Hydroxypimeloyl-CoA + NAD+ <=> 3-Oxopimeloyl-CoA + NADH + H+ (R05305, EC 1.1.1.35). Catalysed by 3-hydroxyacyl-CoA dehydrogenase: GC56T3_0495.
* 3-Oxopimeloyl-CoA <=> Glutaryl-CoA. 3-Oxopimeloyl-CoA + CoA <=> Glutaryl-CoA + Acetyl-CoA (R05586, EC 2.3.1.16). Catalysed by acetyl-CoA acyltransferase: GC56T3_0496, GC56T3_0715, GC56T3_2231.
* Urea <=> HCO3- + Ammonia. Urea + 2 H2O <=> HCO3- + 2 Ammonia (R13420, EC 3.5.1.5). Catalysed by urease subunit alpha: GC56T3_1592; urease subunit beta: GC56T3_1591; urease subunit gamma: GC56T3_1590.
* Ammonia <=> L-Glutamine. ATP + L-Glutamate + Ammonia <=> ADP + Orthophosphate + L-Glutamine (R00253, EC 6.3.1.2). Catalysed by glutamine synthetase: GC56T3_1872, GC56T3_2224.
* Acrylic acid <=> Acrylamide. Acrylic acid + Ammonia <=> Acrylamide + H2O (R05551, EC 3.5.1.4). Catalysed by amidase: GC56T3_1234.
* 3'-Phosphoadenylyl sulfate <=> Adenylyl sulfate. 3'-Phosphoadenylyl sulfate + H2O <=> Adenylyl sulfate + Orthophosphate (R00508, EC 3.1.3.7). Catalysed by bifunctional oligoribonuclease and PAP phosphatase NrnA: GC56T3_0746.
* O-Succinyl-L-homoserine + Hydrogen sulfide <=> L-Homocysteine + Succinate (R01288, EC 2.5.1.48). Catalysed by cystathionine gamma-synthase: GC56T3_2679.
* Hydrogen sulfide <=> Polysulfide. n Hydrogen sulfide + n Quinone <=> Polysulfide + n Hydroquinone (R10152, EC 1.8.5.4). Catalysed by sulfide:quinone oxidoreductase: GC56T3_1427.
* Thiosulfate <=> Sulfite. Thiosulfate + Cyanide ion <=> Sulfite + Thiocyanate (R01931, EC 2.8.1.1). Catalysed by thiosulfate/3-mercaptopyruvate sulfurtransferase: GC56T3_1955.
* Parapyruvate <=> Pyruvate. Parapyruvate <=> 2 Pyruvate (R00008, EC 4.1.3.17). Catalysed by 4-hydroxy-4-methyl-2-oxoglutarate aldolase: GC56T3_2840.
* D-Glucose 1-phosphate <=> UDP-glucose. UTP + D-Glucose 1-phosphate <=> Diphosphate + UDP-glucose (R00289, EC 2.7.7.9). Catalysed by UTP--glucose-1-phosphate uridylyltransferase: GC56T3_3274, GC56T3_3307.
* UDP-glucose <=> UDP-glucuronate. UDP-glucose + H2O + 2 NAD+ <=> UDP-glucuronate + 2 NADH + 2 H+ (R00286, EC 1.1.1.22). Catalysed by UDPglucose 6-dehydrogenase: GC56T3_2704, GC56T3_3257, GC56T3_3298.
* 4-Carboxy-4-hydroxy-2-oxoadipate <=> Pyruvate + Oxaloacetate. 4-Carboxy-4-hydroxy-2-oxoadipate <=> Oxaloacetate + Pyruvate (R00350, EC 4.1.3.17). Catalysed by 4-hydroxy-4-methyl-2-oxoglutarate aldolase: GC56T3_2840.
* Ethanol <=> Acetaldehyde. Ethanol + NAD+ <=> Acetaldehyde + NADH + H+ (R00754, EC 1.1.1.1). Catalysed by S-(hydroxymethyl)glutathione dehydrogenase / alcohol dehydrogenase: GC56T3_0718; alcohol dehydrogenase, propanol-preferring: GC56T3_2812.
* D-Fructose 1-phosphate <=> Glycerone phosphate. D-Fructose 1-phosphate <=> Glycerone phosphate + D-Glyceraldehyde (R02568, EC 4.1.2.13). Catalysed by fructose-bisphosphate aldolase, class II: GC56T3_3371.
* alpha-D-Glucose <=> beta-D-Glucose (R01602, EC 5.1.3.3). Catalysed by aldose 1-epimerase: GC56T3_1629, GC56T3_1639.
* beta-D-Glucose <=> beta-D-Glucose 6-phosphate. ATP + beta-D-Glucose <=> ADP + beta-D-Glucose 6-phosphate (R01600, EC 2.7.1.2). Catalysed by glucokinase: GC56T3_1045.
* alpha-D-Glucose <=> alpha-D-Glucose 6-phosphate. ATP + alpha-D-Glucose <=> ADP + alpha-D-Glucose 6-phosphate (R01786, EC 2.7.1.2). Catalysed by glucokinase: GC56T3_1045.
* D-Glucose 1-phosphate <=> alpha-D-Glucose 6-phosphate (R00959, EC 5.4.2.2). Catalysed by phosphoglucomutase: GC56T3_2964; phosphomannomutase / phosphoglucomutase: GC56T3_0412.
* Butanal <=> Butanoyl-CoA. Butanal + CoA + NAD+ <=> Butanoyl-CoA + NADH + H+ (R01172, EC 1.2.1.10). Catalysed by acetaldehyde dehydrogenase: GC56T3_2056.
* Butanoyl-CoA <=> Crotonoyl-CoA. Butanoyl-CoA + FAD <=> FADH2 + Crotonoyl-CoA (R01175, EC 1.3.8.1). Catalysed by butyryl-CoA dehydrogenase: GC56T3_3378.
* Benzoyl phosphate <=> Benzoate. Benzoyl phosphate + H2O <=> Benzoate + Orthophosphate (R01421, EC 3.6.1.7). Catalysed by acylphosphatase: GC56T3_3060.
* D-Glucuronate <=> D-Fructuronate (R01482, EC 5.3.1.12). Catalysed by glucuronate isomerase: GC56T3_1651.
* L-Homoserine <=> O-Phospho-L-homoserine. ATP + L-Homoserine <=> ADP + O-Phospho-L-homoserine (R01771, EC 2.7.1.39). Catalysed by homoserine kinase: GC56T3_0543.
* O-Phospho-L-homoserine <=> L-Threonine. O-Phospho-L-homoserine + H2O <=> L-Threonine + Orthophosphate (R01466, EC 4.2.3.1). Catalysed by threonine synthase: GC56T3_0542, GC56T3_1778.
* L-Threonine <=> Glycine. L-Threonine <=> Glycine + Acetaldehyde (R00751, EC 4.1.2.48). Catalysed by threonine aldolase: GC56T3_0728.
* L-Homoserine <=> L-Aspartate 4-semialdehyde. L-Homoserine + NAD+ <=> L-Aspartate 4-semialdehyde + NADH + H+ (R01773, EC 1.1.1.3). Catalysed by homoserine dehydrogenase: GC56T3_0541.
* L-Homoserine <=> L-Aspartate 4-semialdehyde. L-Homoserine + NADP+ <=> L-Aspartate 4-semialdehyde + NADPH + H+ (R01775, EC 1.1.1.3). Catalysed by homoserine dehydrogenase: GC56T3_0541.
* L-Homoserine <=> O-Succinyl-L-homoserine. Succinyl-CoA + L-Homoserine <=> CoA + O-Succinyl-L-homoserine (R01777, EC 2.3.1.46). Catalysed by homoserine O-succinyltransferase/O-acetyltransferase: GC56T3_1752.
* (S)-Lactate <=> Pyruvate. (S)-Lactate + NAD+ <=> Pyruvate + NADH + H+ (R00703, EC 1.1.1.27). Catalysed by L-lactate dehydrogenase: GC56T3_2991.
* 4-Hydroxyphenylacetate <=> 3,4-Dihydroxyphenylacetate. 4-Hydroxyphenylacetate + Oxygen + NADH + H+ <=> 3,4-Dihydroxyphenylacetate + NAD+ + H2O (R02698, EC 1.14.14.9). Catalysed by 4-hydroxyphenylacetate 3-monooxygenase: GC56T3_0470.
* N-Succinyl-LL-2,6-diaminoheptanedioate <=> LL-2,6-Diaminoheptanedioate. N-Succinyl-LL-2,6-diaminoheptanedioate + H2O <=> Succinate + LL-2,6-Diaminoheptanedioate (R02734, EC 3.5.1.18). Catalysed by succinyl-diaminopimelate desuccinylase: GC56T3_0662.
* LL-2,6-Diaminoheptanedioate <=> meso-2,6-Diaminoheptanedioate (R02735, EC 5.1.1.7). Catalysed by diaminopimelate epimerase: GC56T3_0548.
* meso-2,6-Diaminoheptanedioate <=> L-Lysine. meso-2,6-Diaminoheptanedioate <=> L-Lysine + CO2 (R00451, EC 4.1.1.20). Catalysed by diaminopimelate decarboxylase: GC56T3_1203.
* D-Fructose <=> D-Fructose 1-phosphate. Protein N(pi)-phospho-L-histidine + D-Fructose <=> Protein histidine + D-Fructose 1-phosphate (R03232, EC 2.7.1.202). Catalysed by fructose PTS system EIIBC or EIIC component: GC56T3_1699.
* D-Allose 6-phosphate <=> D-Allulose 6-phosphate (R09030, EC 5.3.1.6). Catalysed by ribose 5-phosphate isomerase B: GC56T3_3355.
* 3-Hydroxy-3-(4-methylpent-3-en-1-yl)glutaryl-CoA <=> 7-Methyl-3-oxo-6-octenoyl-CoA. 3-Hydroxy-3-(4-methylpent-3-en-1-yl)glutaryl-CoA <=> 7-Methyl-3-oxo-6-octenoyl-CoA + Acetate (R08090, EC 4.1.3.4). Catalysed by hydroxymethylglutaryl-CoA lyase: GC56T3_1907.
* 7-Methyl-3-oxo-6-octenoyl-CoA <=> 5-Methylhex-4-enoyl-CoA + Acetyl-CoA. 7-Methyl-3-oxo-6-octenoyl-CoA + CoA <=> 5-Methylhex-4-enoyl-CoA + Acetyl-CoA (R08091, EC 2.3.1.16). Catalysed by acetyl-CoA acyltransferase: GC56T3_0496, GC56T3_0715, GC56T3_2231.
* (2E)-5-Methylhexa-2,4-dienoyl-CoA <=> 3-Hydroxy-5-methylhex-4-enoyl-CoA. (2E)-5-Methylhexa-2,4-dienoyl-CoA + H2O <=> 3-Hydroxy-5-methylhex-4-enoyl-CoA (R08093, EC 4.2.1.17). Catalysed by enoyl-CoA hydratase: GC56T3_1489.
* 5-Methyl-3-oxo-4-hexenoyl-CoA <=> 3-Methylcrotonyl-CoA. 5-Methyl-3-oxo-4-hexenoyl-CoA + CoA <=> 3-Methylcrotonyl-CoA + Acetyl-CoA (R08095, EC 2.3.1.16). Catalysed by acetyl-CoA acyltransferase: GC56T3_0496, GC56T3_0715, GC56T3_2231.
* O-Phospho-L-serine <=> 3-Phosphonooxypyruvate. O-Phospho-L-serine + 2-Oxoglutarate <=> 3-Phosphonooxypyruvate + L-Glutamate (R04173, EC 2.6.1.52). Catalysed by phosphoserine aminotransferase: GC56T3_2911.
* 2,3,4,5-Tetrahydrodipicolinate <=> (2S,4S)-4-Hydroxy-2,3,4,5-tetrahydrodipicolinate. 2,3,4,5-Tetrahydrodipicolinate + NAD+ + H2O <=> (2S,4S)-4-Hydroxy-2,3,4,5-tetrahydrodipicolinate + NADH + H+ (R04198, EC 1.17.1.8). Catalysed by 4-hydroxy-tetrahydrodipicolinate reductase: GC56T3_1317.
* 2,3,4,5-Tetrahydrodipicolinate <=> (2S,4S)-4-Hydroxy-2,3,4,5-tetrahydrodipicolinate. 2,3,4,5-Tetrahydrodipicolinate + NADP+ + H2O <=> (2S,4S)-4-Hydroxy-2,3,4,5-tetrahydrodipicolinate + NADPH + H+ (R04199, EC 1.17.1.8). Catalysed by 4-hydroxy-tetrahydrodipicolinate reductase: GC56T3_1317.
* N-Succinyl-LL-2,6-diaminoheptanedioate <=> N-Succinyl-2-L-amino-6-oxoheptanedioate. N-Succinyl-LL-2,6-diaminoheptanedioate + 2-Oxoglutarate <=> N-Succinyl-2-L-amino-6-oxoheptanedioate + L-Glutamate (R04475, EC 2.6.1.17). Catalysed by acetylornithine/N-succinyldiaminopimelate aminotransferase: GC56T3_2749.
* Chloroacetaldehyde <=> Chloroacetic acid. Chloroacetaldehyde + NAD+ + H2O <=> Chloroacetic acid + NADH + H+ (R05286, EC 1.2.1.3). Catalysed by aldehyde dehydrogenase (NAD+): GC56T3_0175, GC56T3_1491, GC56T3_2046.
* trans-3-Chloro-2-propene-1-ol <=> trans-3-Chloroallyl aldehyde. trans-3-Chloro-2-propene-1-ol + NAD+ <=> trans-3-Chloroallyl aldehyde + NADH + H+ (R05233, EC 1.1.1.1). Catalysed by S-(hydroxymethyl)glutathione dehydrogenase / alcohol dehydrogenase: GC56T3_0718; alcohol dehydrogenase, propanol-preferring: GC56T3_2812.
* trans-3-Chloroallyl aldehyde <=> trans-3-Chloroacrylic acid. trans-3-Chloroallyl aldehyde + H2O <=> trans-3-Chloroacrylic acid + 2 H+ (R05237, EC 1.2.1.3). Catalysed by aldehyde dehydrogenase (NAD+): GC56T3_0175, GC56T3_1491, GC56T3_2046.
* cis-3-Chloro-2-propene-1-ol <=> cis-3-Chloroallyl aldehyde. cis-3-Chloro-2-propene-1-ol + NAD+ <=> cis-3-Chloroallyl aldehyde + NADH + H+ (R05234, EC 1.1.1.1). Catalysed by S-(hydroxymethyl)glutathione dehydrogenase / alcohol dehydrogenase: GC56T3_0718; alcohol dehydrogenase, propanol-preferring: GC56T3_2812.
* cis-3-Chloroallyl aldehyde <=> cis-3-Chloroacrylic acid. cis-3-Chloroallyl aldehyde + H2O <=> cis-3-Chloroacrylic acid + 2 H+ (R05238, EC 1.2.1.3). Catalysed by aldehyde dehydrogenase (NAD+): GC56T3_0175, GC56T3_1491, GC56T3_2046.
* Benzoylacetyl-CoA <=> Benzoyl-CoA. Benzoylacetyl-CoA + CoA <=> Benzoyl-CoA + Acetyl-CoA (R05506, EC 2.3.1.16). Catalysed by acetyl-CoA acyltransferase: GC56T3_0496, GC56T3_0715, GC56T3_2231.
* 3-(3-Hydroxyphenyl)propanoic acid <=> 3-(2,3-Dihydroxyphenyl)propanoate. 3-(3-Hydroxyphenyl)propanoic acid + Oxygen + NADH + H+ <=> 3-(2,3-Dihydroxyphenyl)propanoate + H2O + NAD+ (R06786, EC 1.14.13.127). Catalysed by 3-(3-hydroxy-phenyl)propionate hydroxylase: GC56T3_2042, GC56T3_2063.
* D-Mannonate <=> 2-Dehydro-3-deoxy-D-gluconate. D-Mannonate <=> 2-Dehydro-3-deoxy-D-gluconate + H2O (R05606, EC 4.2.1.8). Catalysed by mannonate dehydratase: GC56T3_1652.
* 1-Hydroxymethylnaphthalene <=> 1-Naphthaldehyde. 1-Hydroxymethylnaphthalene + NAD+ <=> 1-Naphthaldehyde + NADH + H+ (R06917, EC 1.1.1.1). Catalysed by S-(hydroxymethyl)glutathione dehydrogenase / alcohol dehydrogenase: GC56T3_0718; alcohol dehydrogenase, propanol-preferring: GC56T3_2812.
* (2-Naphthyl)methanol <=> 2-Naphthaldehyde. (2-Naphthyl)methanol + NAD+ <=> 2-Naphthaldehyde + NADH + H+ (R06927, EC 1.1.1.1). Catalysed by S-(hydroxymethyl)glutathione dehydrogenase / alcohol dehydrogenase: GC56T3_0718; alcohol dehydrogenase, propanol-preferring: GC56T3_2812.
* 2-Phenylacetamide <=> Phenylacetic acid. 2-Phenylacetamide + H2O <=> Phenylacetic acid + Ammonia (R02540, EC 3.5.1.4). Catalysed by amidase: GC56T3_1234.
* Benzamide <=> Benzoate. Benzamide + H2O <=> Benzoate + Ammonia (R05590, EC 3.5.1.4). Catalysed by amidase: GC56T3_1234.
* scyllo-Inositol <=> 2,4,6/3,5-Pentahydroxycyclohexanone. scyllo-Inositol + NADP+ <=> 2,4,6/3,5-Pentahydroxycyclohexanone + NADPH + H+ (R09954, EC 1.1.1.-). Catalysed by scyllo-inositol 2-dehydrogenase (NADP+): GC56T3_3239.
* 3,24-Dioxocholest-4-en-26-oyl-CoA <=> 3-Oxochol-4-en-24-oyl-CoA. 3,24-Dioxocholest-4-en-26-oyl-CoA + CoA <=> 3-Oxochol-4-en-24-oyl-CoA + Propanoyl-CoA (R13467, EC 2.3.1.16). Catalysed by acetyl-CoA acyltransferase: GC56T3_0496, GC56T3_0715, GC56T3_2231.
* 3,22-Dioxochol-4-en-24-oyl-CoA <=> 3-Oxopregnene-20-carboxyl-CoA. 3,22-Dioxochol-4-en-24-oyl-CoA + CoA <=> 3-Oxopregnene-20-carboxyl-CoA + Acetyl-CoA (R13471, EC 2.3.1.16). Catalysed by acetyl-CoA acyltransferase: GC56T3_0496, GC56T3_0715, GC56T3_2231.
* 3-[(3aS,4S,5R,7aS)-5-Hydroxy-7a-methyl-1-oxooctahydro-1H-inden-4-yl]-3-oxopropanoyl-CoA <=> (3aS,4S,5R,7aS)-5-Hydroxy-7a-methyl-1-oxooctahydro-1H-indene-4-carboxyl-CoA + Acetyl-CoA. 3-[(3aS,4S,5R,7aS)-5-Hydroxy-7a-methyl-1-oxooctahydro-1H-inden-4-yl]-3-oxopropanoyl-CoA + CoA <=> (3aS,4S,5R,7aS)-5-Hydroxy-7a-methyl-1-oxooctahydro-1H-indene-4-carboxyl-CoA + Acetyl-CoA (R13479, EC 2.3.1.16). Catalysed by acetyl-CoA acyltransferase: GC56T3_0496, GC56T3_0715, GC56T3_2231.
* 9-Carboxy-6-methyl-3,7-dioxononanoyl-CoA <=> 7-Carboxy-4-methyl-5-oxoheptanoyl-CoA. 9-Carboxy-6-methyl-3,7-dioxononanoyl-CoA + CoA <=> 7-Carboxy-4-methyl-5-oxoheptanoyl-CoA + Acetyl-CoA (R13483, EC 2.3.1.16). Catalysed by acetyl-CoA acyltransferase: GC56T3_0496, GC56T3_0715, GC56T3_2231.

Name of this pathway: Microbial metabolism in diverse environments - Geobacillus sp. C56-T3
KEGG pathway gct01120

[Modules complete in this genome]
* Pentose phosphate pathway, non-oxidative phase, fructose-6P => ribose-5P (M00007)
* Assimilatory sulfate reduction, sulfate => H2S (M00176)
* Homoprotocatechuate degradation, homoprotocatechuate => 2-oxohept-3-enedioate (M00533)
* Assimilatory nitrate reduction, nitrate => ammonia (M00531)
* Phosphate acetyltransferase-acetate kinase pathway, acetyl-CoA => acetate (M00579)
